# Cardiolipin Biosynthesis CL(10:0/14:0/i-16:0/21:0) (SMP0177712, PW179404)

Organism: Homo sapiens
Category: Metabolite Pathway / Metabolic

## Description
Cardiolipin (CL) is an important component of the inner mitochondrial membrane where it constitutes about 20% of the total lipid composition. It is essential for the optimal function of numerous enzymes that are involved in mitochondrial energy metabolism (Wikipedia). Cardiolipin biosynthesis occurs mainly in the mitochondria, but there also exists an alternative synthesis route for CDP-diacylglycerol that takes place in the endoplasmic reticulum. This second route may supplement this pathway. All membrane-localized enzymes are coloured dark green in the image. First, dihydroxyacetone phosphate (or glycerone phosphate) from glycolysis is used by the cytosolic enzyme glycerol-3-phosphate dehydrogenase [NAD(+)] to synthesize sn-glycerol 3-phosphate. Second, the mitochondrial outer membrane enzyme glycerol-3-phosphate acyltransferase esterifies an acyl-group to the sn-1 position of sn-glycerol 3-phosphate to form 1-acyl-sn-glycerol 3-phosphate (lysophosphatidic acid or LPA). Third, the enzyme 1-acyl-sn-glycerol-3-phosphate acyltransferase converts LPA into phosphatidic acid (PA or 1,2-diacyl-sn-glycerol 3-phosphate) by esterifying an acyl-group to the sn-2 position of the glycerol backbone. PA is then transferred to the inner mitochondrial membrane to continue cardiolipin synthesis. Fourth, magnesium-dependent phosphatidate cytidylyltransferase catalyzes the conversion of PA into CDP-diacylglycerol. Fifth, CDP-diacylglycerol--glycerol-3-phosphate 3-phosphatidyltransferase synthesizes phosphatidylglycerophosphate (PGP). Sixth, phosphatidylglycerophosphatase and protein-tyrosine phosphatase dephosphorylates PGP to form phosphatidylglycerol (PG). Last, cardiolipin synthase catalyzes the synthesis of cardiolipin by transferring a phosphatidyl group from a second CDP-diacylglycerol to PG. It requires a divalent metal cation cofactor.

## References
PMID 16678169, PMID 21173190, PMID 22409430, PMID 16460752, PMID 24549054, PMID 7772607, PMID 14702039, PMID 17974005